Toluene degradation in Legionella pneumophila (strain Paris)
Subsystem of Path2Models BMID000000140605, a genome-scale metabolic model of Legionella pneumophila (strain Paris). It holds 3 reactions and 2 genes.
The model assigns no subsystems; reactions are grouped by the KEGG pathway of their KEGG reaction, so a group may be only a fragment of its pathway. Arrows are two-way because the pipeline did not curate directions.

1. dienelactone hydrolase, EC 3.1.1.45
   H2O + 3-Chloro-2-methyldienelactone <=> H(+) + 3-chloro-2-methyl-maleylacetate  (intracellular)
   Genes: lpp1605

2. dienelactone hydrolase, EC 3.1.1.-, 3.1.1.45
   H2O + 2-chloro-5-methyl-dienelactone <=> H(+) + 2-chloro-5-methyl-maleylacetate  (intracellular)
   Genes: lpp1605

3. Toluene,NADPH:oxogen oxidoreductase (3-hydroxylating), EC 1.14.13.-
   H2O + 3-phenylphenol + NADP(+) <=> H(+) + dioxygen + NADPH + toluene  (intracellular)
   Genes: lpp1532